One subsystem of Draft network from bsub st, a genome-scale metabolic model of Ralstonia pseudosolanacearum GMI1000: 11 reactions and 10 genes.

1. catalase, EC 1.11.1.6
   2 Hydrogen peroxide -> 2 H2O + O2  (cytosol)
   Genes: (RSp1581) or (no_ortholog)

2. Glutamyl tRNA synthetase, EC 6.1.1.17
   tRNA Glu HOX + ATP + L Glutamate -> L Glutamyl tRNA Glu + AMP + Diphosphate  (cytosol)
   Genes: RSc1179

3. ATP maintenance requirment, EC 3.6.1.15
   H2O + ATP -> Phosphate + H + ADP  (cytosol)

4. Methionyl tRNA synthetase, EC 6.1.1.10
   ATP + L Methionine + tRNA Met HOX -> AMP + Diphosphate + L Methionyl tRNA Met  (cytosol)
   Genes: RSc2381

5. Methionyl tRNA formyltransferase, EC 2.1.2.9
   L Methionyl tRNA Met + 10 Formyltetrahydrofolate -> N Formylmethionyl tRNA + 5 6 7 8 Tetrahydrofolate  (cytosol)
   Genes: RSc0072

6. choline dehydrogenase FAD dependent, EC 1.1.99.1
   FAD + Choline -> Betaine aldehyde + FADH2  (cytosol)
   Genes: RSc1771

7. betaine aldehyde dehydrogenase, EC 1.2.1.8
   Nicotinamide adenine dinucleotide + H2O + Betaine aldehyde -> Glycine betaine + Nicotinamide adenine dinucleotide reduced + 2 H  (cytosol)
   Genes: RSc1456

8. glutathione peroxidase, EC 1.11.1.9
   Oxidized glutathione + 2 H2O <-> 2 Reduced glutathione + Hydrogen peroxide  (extracellular space)
   Genes: RSc2674

9. carbonate dehydratase HCO3 equilibration reaction, EC 4.2.1.1
   H2O + CO2 <-> H + Bicarbonate  (cytosol)

10. superoxide dismutase, EC 1.15.1.1
   2 H + 2 Superoxide <-> O2 + Hydrogen peroxide  (cytosol)
   Genes: RSc2526

11. beta lactamase, EC 3.5.2.6
   Penicillin + H2O <-> H + Penicilloic acid  (cytosol)
   Genes: (RSp0030) or (no_ortholog)

Genes: RSp1581, no_ortholog, RSc1179, RSc2381, RSc0072, RSc1771, RSc1456, RSc2674, RSc2526, RSp0030

Subsystem: Other function